alpha-Linolenic acid metabolism in Yersinia pestis (strain Z176003)
Subsystem of Path2Models BMID000000141048, a genome-scale metabolic model of Yersinia pestis (strain Z176003). It holds 5 reactions and 3 genes.
The model assigns no subsystems; reactions are grouped by the KEGG pathway of their KEGG reaction, so a group may be only a fragment of its pathway. Arrows are two-way because the pipeline did not curate directions.

1. R07899, EC 2.3.1.16
   CoA + OPC4-3-ketoacyl-CoA ⇌ acetyl-CoA(4-) + jasmonoyl-CoA  (intracellular)
   Genes: YPZ3_2557 or YPZ3_3325
   KEGG R07899

2. R07895, EC 2.3.1.16
   CoA + OPC6-3-ketoacyl-CoA ⇌ acetyl-CoA(4-) + OPC4-CoA  (intracellular)
   Genes: YPZ3_2557 or YPZ3_3325
   KEGG R07895

3. R07891, EC 2.3.1.16
   CoA + OPC8-3-ketoacyl-CoA ⇌ acetyl-CoA(4-) + OPC6-CoA  (intracellular)
   Genes: YPZ3_2557 or YPZ3_3325
   KEGG R07891

4. R07859, EC 3.1.1.4
   alpha-linolenate + 1-acylglycerophosphocholine ⇌ a 1,2-diacyl-sn-glycero-3-phosphocholine + H2O  (intracellular)
   Genes: YPZ3_3389
   KEGG R07859

5. R07860, EC 3.1.1.32
   2-acylglycerophosphocholine + alpha-linolenate ⇌ a 1,2-diacyl-sn-glycero-3-phosphocholine + H2O  (intracellular)
   Genes: YPZ3_3389
   KEGG R07860

Genes: YPZ3_2557, YPZ3_3325, YPZ3_3389